Purine and Pyrimidine Biosynthesis in an organism or community that the file does not name
Subsystem of NL_bin_36_pep (JianfengLiu1/Biohydrogen_GEMs_iMeta), a genome-scale metabolic model of an organism or community that the file does not name. It holds 24 reactions and 21 genes.
The model file names no subsystems; reactions are grouped by the subsystem or pathway that their identifiers have in BiGG, VMH, KEGG or MetaCyc, so a group may be only a fragment of its pathway.

- L-Aspartate + GTP + IMP -> N6-(1,2-Dicarboxyethyl)-AMP + GDP + 2 H+ + Phosphate in the cytosol. Adenylosuccinate synthase (EC 6.3.4.4), encoded by NL_bin_36_GM000798.
- N6-(1,2-Dicarboxyethyl)-AMP <-> AMP + Fumarate in the cytosol. Adenylsuccinate lyase (EC 4.3.2.2), encoded by NL_bin_36_GM000799.
- (S)-2-[5-Amino-1-(5-phospho-D-ribosyl)imidazole-4-carboxamido]succinate <-> 5-Amino-1-(5-Phospho-D-ribosyl)imidazole-4-carboxamide + Fumarate in the cytosol. Adenylosuccinate lyase (EC 4.3.2.2), encoded by NL_bin_36_GM000799.
- 10-Formyltetrahydrofolate + 5-Amino-1-(5-Phospho-D-ribosyl)imidazole-4-carboxamide <-> 5-Formamido-1-(5-phospho-D-ribosyl)imidazole-4-carboxamide + 5,6,7,8-Tetrahydrofolate in the cytosol. Phosphoribosylaminoimidazolecarboxamide formyltransferase (EC 2.1.2.3), encoded by NL_bin_36_GM000415.
- H2O + IMP <-> 5-Formamido-1-(5-phospho-D-ribosyl)imidazole-4-carboxamide in the cytosol. IMP cyclohydrolase (EC 2.1.2.3, 3.5.4.10), encoded by NL_bin_36_GM000415.
- 10-Formyltetrahydrofolate + N1-(5-Phospho-D-ribosyl)glycinamide <-> N2-Formyl-N1-(5-phospho-D-ribosyl)glycinamide + H+ + 5,6,7,8-Tetrahydrofolate in the cytosol. Phosphoribosylglycinamide formyltransferase (EC 2.1.2.2), encoded by NL_bin_36_GM000418.
- 5-amino-1-(5-phospho-D-ribosyl)imidazole-4-carboxylate <-> 5-phosphoribosyl-5-carboxyaminoimidazole in the cytosol. Phosphoribosylaminoimidazole carboxylase (mutase rxn) (EC 5.4.99.18), encoded by NL_bin_36_GM000032 or NL_bin_36_GM000485.
- L-Aspartate + Carbamoyl phosphate -> N-Carbamoyl-L-aspartate + H+ + Phosphate in the cytosol. Aspartate carbamoyltransferase (EC 2.1.3.2), encoded by NL_bin_36_GM000225 or (NL_bin_36_GM000926 and NL_bin_36_GM000927).
- (S)-Dihydroorotate + H2O <-> N-Carbamoyl-L-aspartate + H+ in the cytosol. Dihydroorotase (EC 3.5.2.3), encoded by NL_bin_36_GM000921.
- ATP + L-Glutamine + H2O + UTP -> ADP + CTP + L-Glutamate + 2 H+ + Phosphate in the cytosol. CTP synthase (glutamine) (EC 6.3.4.2), encoded by NL_bin_36_GM000162.
- (S)-Dihydroorotate + Menaquinone 8 -> Menaquinol 8 + Orotate in the cytosol. Dihydroorotic acid (menaquinone-8), encoded by NL_bin_36_GM000922.
- Orotidine 5'-phosphate + Diphosphate <-> Orotate + 5-Phospho-alpha-D-ribose 1-diphosphate in the cytosol. Orotate phosphoribosyltransferase (EC 2.4.2.10), encoded by NL_bin_36_GM000925.
- L-Glutamine + H2O + 5-Phospho-alpha-D-ribose 1-diphosphate -> L-Glutamate + Diphosphate + 5-Phospho-beta-D-ribosylamine in the cytosol. Glutamine phosphoribosyldiphosphate amidotransferase (EC 2.4.2.14), encoded by NL_bin_36_GM000417.
- ATP + Glycine + 5-Phospho-beta-D-ribosylamine <-> ADP + N1-(5-Phospho-D-ribosyl)glycinamide + H+ + Phosphate in the cytosol. Phosphoribosylglycinamide synthase (EC 6.3.4.13), encoded by NL_bin_36_GM000414.
- ATP + Formate + N1-(5-Phospho-D-ribosyl)glycinamide -> ADP + N2-Formyl-N1-(5-phospho-D-ribosyl)glycinamide + H+ + Phosphate in the cytosol. GAR transformylase-T (EC 2.1.2.-), encoded by NL_bin_36_GM000418.
- (S)-Dihydroorotate + O2 -> Hydrogen peroxide + Orotate in the cytosol. Dihydoorotic acid dehydrogenase  irreversible (EC 1.3.99.11), encoded by NL_bin_36_GM000923 or (NL_bin_36_GM000922 and NL_bin_36_GM000923).
- H2O + IMP + Nicotinamide adenine dinucleotide -> H+ + Nicotinamide adenine dinucleotide - reduced + Xanthosine 5'-phosphate in the cytosol. IMP dehydrogenase (EC 1.1.1.205), encoded by NL_bin_36_GM000267.
- ATP + Ammonium + Xanthosine 5'-phosphate -> AMP + GMP + 2 H+ + Diphosphate in the cytosol. GMP synthase (EC 6.3.5.2), encoded by NL_bin_36_GM000266.
- DATP + GMP <-> DADP + GDP in the cytosol. Guanylate kinase  GMPdATP (EC 2.7.4.8), encoded by NL_bin_36_GM000559.
- ATP + L-Glutamine + H2O + Xanthosine 5'-phosphate -> AMP + L-Glutamate + GMP + 2 H+ + Diphosphate in the cytosol. GMP synthase (EC 6.3.5.2), encoded by NL_bin_36_GM000266.
- H+ + Orotidine 5'-phosphate -> CO2 + UMP in the cytosol. Orotidine-5'-phosphate decarboxylase (EC 4.1.1.23), encoded by NL_bin_36_GM000924.
- ATP + 2-(Formamido)-N1-(5-phospho-D-ribosyl)acetamidine -> ADP + 5-amino-1-(5-phospho-D-ribosyl)imidazole + H+ + Phosphate in the cytosol. Phosphoribosylaminoimidazole synthase (EC 6.3.3.1), encoded by NL_bin_36_GM000419.
- 5-amino-1-(5-phospho-D-ribosyl)imidazole + ATP + Bicarbonate -> 5-phosphoribosyl-5-carboxyaminoimidazole + ADP + H+ + Phosphate in the cytosol. Phosphoribosylaminoimidazole carboxylase (EC 6.3.4.18), encoded by NL_bin_36_GM000485.
- 5-amino-1-(5-phospho-D-ribosyl)imidazole-4-carboxylate + L-Aspartate + ATP -> (S)-2-[5-Amino-1-(5-phospho-D-ribosyl)imidazole-4-carboxamido]succinate + ADP + H+ + Phosphate in the cytosol. Phosphoribosylaminoimidazolesuccinocarboxamide synthase (EC 6.3.2.6), no gene assigned.

Genes: NL_bin_36_GM000799, NL_bin_36_GM000798, NL_bin_36_GM000415, NL_bin_36_GM000485, NL_bin_36_GM000032, NL_bin_36_GM000225, NL_bin_36_GM000926, NL_bin_36_GM000927, NL_bin_36_GM000162, NL_bin_36_GM000922, NL_bin_36_GM000923, NL_bin_36_GM000921, NL_bin_36_GM000418, NL_bin_36_GM000559, NL_bin_36_GM000417, NL_bin_36_GM000266, NL_bin_36_GM000267, NL_bin_36_GM000924, NL_bin_36_GM000925, NL_bin_36_GM000414, NL_bin_36_GM000419